Biosynthesis of secondary metabolites - Methylobacterium sp. NMS14P (part 1 of 2)
KEGG pathway mens01110
Organism: Methylobacterium sp. NMS14P (Prokaryotes > Bacteria > Alphaproteobacteria > Methylobacterium)
Projected from a reference pathway through KEGG orthologs, so not all of it need apply to this organism.
Only part of this genome's gene assignments is listed here.
Class: Pathway map

Valine/isoleucine biosynthesis, pyruvate => valine / 2-oxobutanoate => isoleucine (module M00019, complete in this genome)
1. Pyruvate <=> (S)-2-Acetolactate. (S)-2-Acetolactate + CO2 <=> 2 Pyruvate (R00226, EC 2.2.1.6). Catalysed by acetolactate synthase I/II/III large subunit: LOK46_11460; acetolactate synthase I/III small subunit: ilvN (LOK46_27870).
2. (S)-2-Acetolactate <=> 3-Hydroxy-3-methyl-2-oxobutanoic acid (R05071, EC 1.1.1.86). Catalysed by ketol-acid reductoisomerase: ilvC (LOK46_27885).
3. 3-Hydroxy-3-methyl-2-oxobutanoic acid <=> (R)-2,3-Dihydroxy-3-methylbutanoate. (R)-2,3-Dihydroxy-3-methylbutanoate + NADP+ <=> 3-Hydroxy-3-methyl-2-oxobutanoic acid + NADPH + H+ (R04440, EC 1.1.1.86). Catalysed by ketol-acid reductoisomerase: ilvC.
- Alternative to steps 2-3: (S)-2-Acetolactate => (R)-2,3-Dihydroxy-3-methylbutanoate. (R)-2,3-Dihydroxy-3-methylbutanoate + NADP+ <=> (S)-2-Acetolactate + NADPH + H+ (R04439, EC 1.1.1.86). Catalysed by ketol-acid reductoisomerase: ilvC.
4. (R)-2,3-Dihydroxy-3-methylbutanoate <=> 3-Methyl-2-oxobutanoic acid. (R)-2,3-Dihydroxy-3-methylbutanoate <=> 3-Methyl-2-oxobutanoic acid + H2O (R04441, EC 4.2.1.9). Catalysed by dihydroxy-acid dehydratase: ilvD (LOK46_15400), ilvD (LOK46_15780).
5. 3-Methyl-2-oxobutanoic acid <=> L-Valine. Reaction R01214.
6. New starting compound: 2-Oxobutanoate <=> (S)-2-Aceto-2-hydroxybutanoate. Pyruvate + 2-Oxobutanoate <=> (S)-2-Aceto-2-hydroxybutanoate + CO2 (R08648, EC 2.2.1.6). Catalysed by acetolactate synthase I/II/III large subunit: LOK46_11460; acetolactate synthase I/III small subunit: ilvN.
7. (S)-2-Aceto-2-hydroxybutanoate <=> (R)-3-Hydroxy-3-methyl-2-oxopentanoate (R05069, EC 1.1.1.86). Catalysed by ketol-acid reductoisomerase: ilvC.
8. (R)-3-Hydroxy-3-methyl-2-oxopentanoate <=> (R)-2,3-Dihydroxy-3-methylpentanoate. (R)-2,3-Dihydroxy-3-methylpentanoate + NADP+ <=> (R)-3-Hydroxy-3-methyl-2-oxopentanoate + NADPH + H+ (R05068, EC 1.1.1.86). Catalysed by ketol-acid reductoisomerase: ilvC.
9. (R)-2,3-Dihydroxy-3-methylpentanoate <=> (S)-3-Methyl-2-oxopentanoic acid. (R)-2,3-Dihydroxy-3-methylpentanoate <=> (S)-3-Methyl-2-oxopentanoic acid + H2O (R05070, EC 4.2.1.9). Catalysed by dihydroxy-acid dehydratase: ilvD.
10. (S)-3-Methyl-2-oxopentanoic acid <=> L-Isoleucine. Reaction R02199.

Histidine biosynthesis, PRPP => histidine (module M00026, complete in this genome)
1. 5-Phospho-alpha-D-ribose 1-diphosphate <=> 1-(5-Phospho-D-ribosyl)-ATP. 1-(5-Phospho-D-ribosyl)-ATP + Diphosphate <=> ATP + 5-Phospho-alpha-D-ribose 1-diphosphate (R01071, EC 2.4.2.17). Catalysed by ATP phosphoribosyltransferase: hisG (LOK46_23055).
2. 1-(5-Phospho-D-ribosyl)-ATP <=> Phosphoribosyl-AMP. 1-(5-Phospho-D-ribosyl)-ATP + H2O <=> Phosphoribosyl-AMP + Diphosphate (R04035, EC 3.6.1.31). Catalysed by phosphoribosyl-ATP pyrophosphohydrolase: LOK46_05315.
3. Phosphoribosyl-AMP <=> 5-(5-Phospho-D-ribosylaminoformimino)-1-(5-phosphoribosyl)-imidazole-4-carboxamide. Phosphoribosyl-AMP + H2O <=> 5-(5-Phospho-D-ribosylaminoformimino)-1-(5-phosphoribosyl)-imidazole-4-carboxamide (R04037, EC 3.5.4.19). Catalysed by phosphoribosyl-AMP cyclohydrolase: hisI (LOK46_25365).
4. 5-(5-Phospho-D-ribosylaminoformimino)-1-(5-phosphoribosyl)-imidazole-4-carboxamide <=> N-(5'-Phospho-D-1'-ribulosylformimino)-5-amino-1-(5''-phospho-D-ribosyl)-4-imidazolecarboxamide. Reaction R04640.
5. N-(5'-Phospho-D-1'-ribulosylformimino)-5-amino-1-(5''-phospho-D-ribosyl)-4-imidazolecarboxamide <=> D-erythro-1-(Imidazol-4-yl)glycerol 3-phosphate. N-(5'-Phospho-D-1'-ribulosylformimino)-5-amino-1-(5''-phospho-D-ribosyl)-4-imidazolecarboxamide + L-Glutamine <=> D-erythro-1-(Imidazol-4-yl)glycerol 3-phosphate + 1-(5'-Phosphoribosyl)-5-amino-4-imidazolecarboxamide + L-Glutamate (R04558, EC 4.3.2.10). Catalysed by imidazole glycerol-phosphate synthase subunit HisF: hisF (LOK46_02580); imidazole glycerol-phosphate synthase subunit HisH: hisH (LOK46_02570).
6. D-erythro-1-(Imidazol-4-yl)glycerol 3-phosphate <=> 3-(Imidazol-4-yl)-2-oxopropyl phosphate. D-erythro-1-(Imidazol-4-yl)glycerol 3-phosphate <=> 3-(Imidazol-4-yl)-2-oxopropyl phosphate + H2O (R03457, EC 4.2.1.19). Catalysed by imidazoleglycerol-phosphate dehydratase: hisB (LOK46_02560).
7. 3-(Imidazol-4-yl)-2-oxopropyl phosphate <=> L-Histidinol phosphate. Reaction R03243.
8. L-Histidinol phosphate <=> L-Histidinol. Reaction R03013.
9. L-Histidinol <=> L-Histidinal. L-Histidinol + NAD+ <=> L-Histidinal + NADH + H+ (R03012, EC 1.1.1.23). Catalysed by histidinol dehydrogenase: hisD (LOK46_18650).
10. L-Histidinal <=> L-Histidine. L-Histidinal + H2O + NAD+ <=> L-Histidine + NADH + H+ (R01163, EC 1.1.1.23). Catalysed by histidinol dehydrogenase: hisD.

Shikimate pathway, phosphoenolpyruvate + erythrose-4P => chorismate (module M00022, complete in this genome)
1. Phosphoenolpyruvate + D-Erythrose 4-phosphate <=> 2-Dehydro-3-deoxy-D-arabino-heptonate 7-phosphate. Reaction R01826.
2. 2-Dehydro-3-deoxy-D-arabino-heptonate 7-phosphate <=> 3-Dehydroquinate. 2-Dehydro-3-deoxy-D-arabino-heptonate 7-phosphate <=> 3-Dehydroquinate + Orthophosphate (R03083, EC 4.2.3.4). Catalysed by 3-dehydroquinate synthase: aroB (LOK46_03640).
3. 3-Dehydroquinate <=> 3-Dehydroshikimate. 3-Dehydroquinate <=> 3-Dehydroshikimate + H2O (R03084, EC 4.2.1.10). Catalysed by 3-dehydroquinate dehydratase II: aroQ (LOK46_27845).
4. 3-Dehydroshikimate <=> Shikimate. Reaction R02413.
5. Shikimate <=> Shikimate 3-phosphate. Reaction R02412.
6. Shikimate 3-phosphate <=> 5-O-(1-Carboxyvinyl)-3-phosphoshikimate. Phosphoenolpyruvate + Shikimate 3-phosphate <=> Orthophosphate + 5-O-(1-Carboxyvinyl)-3-phosphoshikimate (R03460, EC 2.5.1.19). Catalysed by 3-phosphoshikimate 1-carboxyvinyltransferase: aroA (LOK46_29350).
7. 5-O-(1-Carboxyvinyl)-3-phosphoshikimate <=> Chorismate. 5-O-(1-Carboxyvinyl)-3-phosphoshikimate <=> Chorismate + Orthophosphate (R01714, EC 4.2.3.5). Catalysed by chorismate synthase: aroC (LOK46_14945).

Tryptophan biosynthesis, chorismate => tryptophan (module M00023, complete in this genome)
1. Chorismate <=> Anthranilate. Chorismate + Ammonia <=> Anthranilate + Pyruvate + H2O (R00985, EC 4.1.3.27). Catalysed by anthranilate synthase component I: trpE (LOK46_16735). Alternatively: Chorismate + L-Glutamine <=> Anthranilate + Pyruvate + L-Glutamate (R00986, EC 4.1.3.27). Catalysed by anthranilate synthase component I: trpE.
2. Anthranilate <=> N-(5-Phospho-D-ribosyl)anthranilate. Reaction R01073.
3. N-(5-Phospho-D-ribosyl)anthranilate <=> 1-(2-Carboxyphenylamino)-1-deoxy-D-ribulose 5-phosphate. Reaction R03509.
4. 1-(2-Carboxyphenylamino)-1-deoxy-D-ribulose 5-phosphate <=> Indoleglycerol phosphate. 1-(2-Carboxyphenylamino)-1-deoxy-D-ribulose 5-phosphate <=> Indoleglycerol phosphate + CO2 + H2O (R03508, EC 4.1.1.48). Catalysed by indole-3-glycerol phosphate synthase: trpC (LOK46_16720).
5. Indoleglycerol phosphate <=> L-Tryptophan. L-Serine + Indoleglycerol phosphate <=> L-Tryptophan + D-Glyceraldehyde 3-phosphate + H2O (R02722, EC 4.2.1.20). Catalysed by tryptophan synthase alpha chain: trpA (LOK46_17980).

Leucine biosynthesis, 2-oxoisovalerate => 2-oxoisocaproate (module M00432, complete in this genome)
1. 3-Methyl-2-oxobutanoic acid + Acetyl-CoA <=> alpha-Isopropylmalate. Reaction R01213.
2. alpha-Isopropylmalate <=> (2R,3S)-3-Isopropylmalate. alpha-Isopropylmalate <=> 2-Isopropylmaleate + H2O (R03968, EC 4.2.1.33). Catalysed by 3-isopropylmalate/(R)-2-methylmalate dehydratase large subunit: leuC (LOK46_04065); 3-isopropylmalate/(R)-2-methylmalate dehydratase small subunit: leuD (LOK46_05085). Then: (2R,3S)-3-Isopropylmalate <=> 2-Isopropylmaleate + H2O (R04001, EC 4.2.1.33). Catalysed by 3-isopropylmalate/(R)-2-methylmalate dehydratase large subunit: leuC; 3-isopropylmalate/(R)-2-methylmalate dehydratase small subunit: leuD.
3. (2R,3S)-3-Isopropylmalate => 4-Methyl-2-oxopentanoate. (2R,3S)-3-Isopropylmalate + NAD+ <=> (2S)-2-Isopropyl-3-oxosuccinate + NADH + H+ (R04426, EC 1.1.1.85). Catalysed by 3-isopropylmalate dehydrogenase: leuB (LOK46_14515). Then: 4-Methyl-2-oxopentanoate + CO2 <=> (2S)-2-Isopropyl-3-oxosuccinate (R01652). Non-enzymatic.

dTDP-L-Rha biosynthesis, Glc-1P => dTDP-L-Rha (module M00793, complete in this genome)
1. D-Glucose 1-phosphate <=> dTDP-glucose. dTTP + D-Glucose 1-phosphate <=> Diphosphate + dTDP-glucose (R02328, EC 2.7.7.24). Catalysed by glucose-1-phosphate thymidylyltransferase: rfbA (LOK46_12785).
2. dTDP-glucose <=> dTDP-4-oxo-6-deoxy-D-glucose. dTDP-glucose <=> dTDP-4-oxo-6-deoxy-D-glucose + H2O (R06513, EC 4.2.1.46). Catalysed by dTDP-glucose 4,6-dehydratase: rfbB (LOK46_12795).
3. dTDP-4-oxo-6-deoxy-D-glucose <=> dTDP-4-dehydro-beta-L-rhamnose. Reaction R06514.
4. dTDP-4-dehydro-beta-L-rhamnose <=> dTDP-L-rhamnose. dTDP-L-rhamnose + NADP+ <=> dTDP-4-dehydro-beta-L-rhamnose + NADPH + H+ (R02777, EC 1.1.1.133). Catalysed by dTDP-4-dehydrorhamnose reductase: rfbD (LOK46_12790).

C5 isoprenoid biosynthesis, non-mevalonate pathway (module M00096, partly present)
1. D-Glyceraldehyde 3-phosphate + Pyruvate <=> 1-Deoxy-D-xylulose 5-phosphate. Pyruvate + D-Glyceraldehyde 3-phosphate <=> 1-Deoxy-D-xylulose 5-phosphate + CO2 (R05636, EC 2.2.1.7). Catalysed by 1-deoxy-D-xylulose-5-phosphate synthase: dxs (LOK46_18355), dxs (LOK46_21065).
2. 1-Deoxy-D-xylulose 5-phosphate <=> 2-C-Methyl-D-erythritol 4-phosphate. 2-C-Methyl-D-erythritol 4-phosphate + NADP+ <=> 1-Deoxy-D-xylulose 5-phosphate + NADPH + H+ (R05688, EC 1.1.1.267). Catalysed by 1-deoxy-D-xylulose-5-phosphate reductoisomerase: dxr (LOK46_18290).
3. 2-C-Methyl-D-erythritol 4-phosphate <=> 4-(Cytidine 5'-diphospho)-2-C-methyl-D-erythritol. Reaction R05633.
4. 4-(Cytidine 5'-diphospho)-2-C-methyl-D-erythritol <=> 2-Phospho-4-(cytidine 5'-diphospho)-2-C-methyl-D-erythritol. Reaction R05634.
5. 2-Phospho-4-(cytidine 5'-diphospho)-2-C-methyl-D-erythritol <=> 2-C-Methyl-D-erythritol 2,4-cyclodiphosphate. Reaction R05637.
6. 2-C-Methyl-D-erythritol 2,4-cyclodiphosphate <=> 1-Hydroxy-2-methyl-2-butenyl 4-diphosphate. 2-C-Methyl-D-erythritol 2,4-cyclodiphosphate + 2 Reduced ferredoxin <=> 1-Hydroxy-2-methyl-2-butenyl 4-diphosphate + H2O + 2 Oxidized ferredoxin (R08689, EC 1.17.7.1). Catalysed by (E)-4-hydroxy-3-methylbut-2-enyl-diphosphate synthase: ispG (LOK46_20750). Alternatively: 1-Hydroxy-2-methyl-2-butenyl 4-diphosphate + H2O + Oxidized flavodoxin <=> 2-C-Methyl-D-erythritol 2,4-cyclodiphosphate + Reduced flavodoxin (R10859, EC 1.17.7.3). Catalysed by (E)-4-hydroxy-3-methylbut-2-enyl-diphosphate synthase: ispG.
7. 1-Hydroxy-2-methyl-2-butenyl 4-diphosphate <=> Isopentenyl diphosphate. 1-Hydroxy-2-methyl-2-butenyl 4-diphosphate + 2 Reduced ferredoxin + 2 H+ <=> Isopentenyl diphosphate + 2 Oxidized ferredoxin + H2O (R05884, EC 1.17.7.4). Catalysed by 4-hydroxy-3-methylbut-2-en-1-yl diphosphate reductase: ispH (LOK46_23150).
8. Isopentenyl diphosphate <=> Dimethylallyl diphosphate. Reaction R01123.

Heme biosynthesis, animals and fungi, glycine => heme (module M00868, partly present)
1. Glycine <=> 5-Aminolevulinate. Succinyl-CoA + Glycine <=> 5-Aminolevulinate + CoA + CO2 (R00830, EC 2.3.1.37). Catalysed by 5-aminolevulinate synthase: hemA (LOK46_09670), hemA (LOK46_18620).
2. 5-Aminolevulinate <=> Porphobilinogen. 2 5-Aminolevulinate <=> Porphobilinogen + 2 H2O (R00036, EC 4.2.1.24). Catalysed by porphobilinogen synthase: hemB (LOK46_29430).
3. Porphobilinogen <=> Hydroxymethylbilane. 4 Porphobilinogen + H2O <=> Hydroxymethylbilane + 4 Ammonia (R00084, EC 2.5.1.61). Catalysed by hydroxymethylbilane synthase: hemC (LOK46_15360).
4. Hydroxymethylbilane <=> Uroporphyrinogen III. Reaction R03165.
5. Uroporphyrinogen III <=> Coproporphyrinogen III. Reaction R03197.
6. Coproporphyrinogen III <=> Protoporphyrinogen IX. Coproporphyrinogen III + Oxygen <=> Protoporphyrinogen IX + 2 CO2 + 2 H2O (R03220, EC 1.3.3.3). Catalysed by coproporphyrinogen III oxidase: hemF (LOK46_25535).
7. Protoporphyrinogen IX <=> Protoporphyrin. Reaction R03222.
8. Protoporphyrin <=> Heme. Protoporphyrin + Fe2+ <=> Heme + 2 H+ (R00310, EC 4.98.1.1). Catalysed by protoporphyrin/coproporphyrin ferrochelatase: hemH (LOK46_03915).

Siroheme biosynthesis, glutamyl-tRNA => siroheme (module M00846, partly present)
1. L-Glutamyl-tRNA(Glu) <=> (S)-4-Amino-5-oxopentanoate. Reaction R04109.
2. (S)-4-Amino-5-oxopentanoate <=> 5-Aminolevulinate. Reaction R02272.
3. 5-Aminolevulinate <=> Porphobilinogen. Reaction R00036 (hemB), as in step 2 of module M00868.
4. Porphobilinogen <=> Hydroxymethylbilane. Reaction R00084 (hemC), as in step 3 of module M00868.
5. Hydroxymethylbilane <=> Uroporphyrinogen III. Reaction R03165.
6. Uroporphyrinogen III <=> Precorrin 2. 2 S-Adenosyl-L-methionine + Uroporphyrinogen III <=> 2 S-Adenosyl-L-homocysteine + Precorrin 2 (R03194, EC 2.1.1.107). Catalysed by uroporphyrin-III C-methyltransferase / precorrin-2 dehydrogenase / sirohydrochlorin ferrochelatase: cysG (LOK46_12380).
7. Precorrin 2 <=> Sirohydrochlorin. Precorrin 2 + NAD+ <=> Sirohydrochlorin + NADH + H+ (R03947, EC 1.3.1.76). Catalysed by uroporphyrin-III C-methyltransferase / precorrin-2 dehydrogenase / sirohydrochlorin ferrochelatase: cysG.
8. Sirohydrochlorin <=> Siroheme. Siroheme + 2 H+ <=> Fe2+ + Sirohydrochlorin (R02864, EC 4.99.1.4). Catalysed by uroporphyrin-III C-methyltransferase / precorrin-2 dehydrogenase / sirohydrochlorin ferrochelatase: cysG.

Glyoxylate cycle (module M00012, partly present)
1. Acetyl-CoA + Oxaloacetate <=> Citrate. Reaction R00351.
2. Citrate <=> cis-Aconitate. Citrate <=> cis-Aconitate + H2O (R01325, EC 4.2.1.3). Catalysed by aconitate hydratase A / 2-methylisocitrate dehydratase: acnA (LOK46_18970).
3. cis-Aconitate <=> Isocitrate. Isocitrate <=> cis-Aconitate + H2O (R01900, EC 4.2.1.3). Catalysed by aconitate hydratase A / 2-methylisocitrate dehydratase: acnA.
4. Isocitrate <=> Glyoxylate. Reaction R00479.
5. Acetyl-CoA + Glyoxylate <=> (S)-Malate. (S)-Malate + CoA <=> Acetyl-CoA + H2O + Glyoxylate (R00472, EC 2.3.3.9). Catalysed by malate synthase: LOK46_09045.
6. (S)-Malate <=> Oxaloacetate. (S)-Malate + NAD+ <=> Oxaloacetate + NADH + H+ (R00342, EC 1.1.1.37). Catalysed by malate dehydrogenase: mdh (LOK46_04860).

Trehalose biosynthesis, D-glucose-1P => trehalose (module M00565, partly present)
1. D-Glucose 1-phosphate <=> ADP-glucose. Reaction R00948.
2. ADP-glucose <=> Amylose. ADP-glucose + Amylose <=> ADP + Amylose (R02421, EC 2.4.1.21). Catalysed by starch synthase: glgA (LOK46_08585).
3. Amylose <=> Starch (R02110, EC 2.4.1.18). Catalysed by 1,4-alpha-glucan branching enzyme: glgB (LOK46_08590).
4. Starch <=> Maltodextrin. Starch + n H2O <=> (n+1) Maltodextrin (R11261, EC 3.2.1.68). Catalysed by isoamylase: glgX (LOK46_06000), glgX (LOK46_08000).
5. Maltodextrin <=> 1-alpha-D-[(1->4)-alpha-D-Glucosyl](n-1)-alpha-D-glucopyranoside. Reaction R01824.
6. 1-alpha-D-[(1->4)-alpha-D-Glucosyl](n-1)-alpha-D-glucopyranoside <=> alpha,alpha-Trehalose. 1-alpha-D-[(1->4)-alpha-D-Glucosyl](n-1)-alpha-D-glucopyranoside + H2O <=> alpha,alpha-Trehalose + Maltodextrin (R11256, EC 3.2.1.141). Catalysed by maltooligosyltrehalose trehalohydrolase: treZ (LOK46_08610).

Further reactions
- Acetyl-CoA <=> Acetoacetyl-CoA. 2 Acetyl-CoA <=> CoA + Acetoacetyl-CoA (R00238, EC 2.3.1.9). Catalysed by acetyl-CoA C-acetyltransferase: LOK46_00010, LOK46_27400.
- 2-Phosphoglycolate <=> Glycolate. 2-Phosphoglycolate + H2O <=> Glycolate + Orthophosphate (R01334, EC 3.1.3.18). Catalysed by phosphoglycolate phosphatase: LOK46_20970, gph (LOK46_23855).
- Glycolate + Oxygen <=> Glyoxylate + Hydrogen peroxide (R00475, EC 1.1.3.15). Catalysed by glycolate dehydrogenase iron-sulfur subunit: glcF (LOK46_25425).
- Hydrogen peroxide <=> Oxygen. 2 Hydrogen peroxide <=> Oxygen + 2 H2O (R00009, EC 1.11.1.6). Catalysed by catalase: LOK46_01490, LOK46_03400, LOK46_23640.
- GTP <=> 2,5-Diamino-6-(5-phospho-D-ribosylamino)pyrimidin-4(3H)-one. GTP + 4 H2O <=> Formate + 2,5-Diamino-6-(5-phospho-D-ribosylamino)pyrimidin-4(3H)-one + 2 Orthophosphate (R00425, EC 3.5.4.25). Catalysed by 3,4-dihydroxy 2-butanone 4-phosphate synthase / GTP cyclohydrolase II: ribB (LOK46_14940).
- 2,5-Diamino-6-(5-phospho-D-ribosylamino)pyrimidin-4(3H)-one <=> 5-Amino-6-(5'-phosphoribosylamino)uracil. 2,5-Diamino-6-(5-phospho-D-ribosylamino)pyrimidin-4(3H)-one + H2O <=> 5-Amino-6-(5'-phosphoribosylamino)uracil + Ammonia (R03459, EC 3.5.4.26). Catalysed by diaminohydroxyphosphoribosylaminopyrimidine deaminase / 5-amino-6-(5-phosphoribosylamino)uracil reductase: ribD (LOK46_20895).
- 5-Amino-6-(5'-phosphoribosylamino)uracil <=> 5-Amino-6-(5'-phospho-D-ribitylamino)uracil. 5-Amino-6-(5'-phospho-D-ribitylamino)uracil + NADP+ <=> 5-Amino-6-(5'-phosphoribosylamino)uracil + NADPH + H+ (R03458, EC 1.1.1.193). Catalysed by diaminohydroxyphosphoribosylaminopyrimidine deaminase / 5-amino-6-(5-phosphoribosylamino)uracil reductase: ribD.
- D-Ribulose 5-phosphate <=> L-3,4-Dihydroxybutan-2-one 4-phosphate. D-Ribulose 5-phosphate <=> L-3,4-Dihydroxybutan-2-one 4-phosphate + Formate (R07281, EC 4.1.99.12). Catalysed by 3,4-dihydroxy 2-butanone 4-phosphate synthase / GTP cyclohydrolase II: ribB.
- 5-Amino-6-(1-D-ribitylamino)uracil + L-3,4-Dihydroxybutan-2-one 4-phosphate <=> 6,7-Dimethyl-8-(D-ribityl)lumazine. 5-Amino-6-(1-D-ribitylamino)uracil + L-3,4-Dihydroxybutan-2-one 4-phosphate <=> 6,7-Dimethyl-8-(D-ribityl)lumazine + 2 H2O + Orthophosphate (R04457, EC 2.5.1.78). Catalysed by 6,7-dimethyl-8-ribityllumazine synthase: ribH (LOK46_21005).
- Demethylmenaquinol <=> Menaquinol. Demethylmenaquinol + S-Adenosyl-L-methionine <=> Menaquinol + S-Adenosyl-L-homocysteine (R09736, EC 2.1.1.163). Catalysed by demethylmenaquinone methyltransferase / 2-methoxy-6-polyprenyl-1,4-benzoquinol methylase: ubiE (LOK46_14520).
- 4-Hydroxybenzoate + all-trans-Polyprenyl diphosphate <=> 4-Hydroxy-3-polyprenylbenzoate. all-trans-Polyprenyl diphosphate + 4-Hydroxybenzoate <=> 4-Hydroxy-3-polyprenylbenzoate + Diphosphate (R05000, EC 2.5.1.39). Catalysed by 4-hydroxybenzoate polyprenyltransferase: ubiA (LOK46_28175).
- 2-Polyprenyl-6-hydroxyphenol <=> 2-Polyprenyl-6-methoxyphenol. 2-Polyprenyl-6-hydroxyphenol + S-Adenosyl-L-methionine <=> 2-Polyprenyl-6-methoxyphenol + S-Adenosyl-L-homocysteine (R08769, EC 2.1.1.222). Catalysed by 2-polyprenyl-6-hydroxyphenyl methylase / 3-demethylubiquinone-9 3-methyltransferase: ubiG (LOK46_00670).
- 2-Methoxy-6-all-trans-polyprenyl-1,4-benzoquinol <=> 5-Methoxy-2-methyl-3-(all-trans-polyprenyl)benzene-1,4-diol. S-Adenosyl-L-methionine + 2-Methoxy-6-all-trans-polyprenyl-1,4-benzoquinol <=> S-Adenosyl-L-homocysteine + 5-Methoxy-2-methyl-3-(all-trans-polyprenyl)benzene-1,4-diol (R09737, EC 2.1.1.201). Catalysed by demethylmenaquinone methyltransferase / 2-methoxy-6-polyprenyl-1,4-benzoquinol methylase: ubiE.
- 3-Demethylubiquinol <=> Ubiquinol. S-Adenosyl-L-methionine + 3-Demethylubiquinol <=> S-Adenosyl-L-homocysteine + Ubiquinol (R12657, EC 2.1.1.64). Catalysed by 2-polyprenyl-6-hydroxyphenyl methylase / 3-demethylubiquinone-9 3-methyltransferase: ubiG.
- Anthraniloyl-CoA <=> 2-Methylquinolin-4-ol. Anthraniloyl-CoA + 2 Malonyl-CoA <=> 2-Methylquinolin-4-ol + 3 CO2 + 3 CoA (R12049, EC 2.3.1.-). Catalysed by acyl carrier protein: LOK46_09965.
- Indoleglycerol phosphate <=> Indole. Indoleglycerol phosphate <=> Indole + D-Glyceraldehyde 3-phosphate (R02340, EC 4.2.1.20). Catalysed by tryptophan synthase alpha chain: trpA.
- L-Methionine <=> S-Adenosyl-L-methionine. Orthophosphate + Diphosphate + S-Adenosyl-L-methionine <=> ATP + L-Methionine + H2O (R00177, EC 2.5.1.6). Catalysed by S-adenosylmethionine synthetase: metK (LOK46_24630).
- (2S,4S)-4-Hydroxy-2,3,4,5-tetrahydrodipicolinate <=> 2,3,4,5-Tetrahydrodipicolinate. 2,3,4,5-Tetrahydrodipicolinate + NAD+ + H2O <=> (2S,4S)-4-Hydroxy-2,3,4,5-tetrahydrodipicolinate + NADH + H+ (R04198, EC 1.17.1.8). Catalysed by 4-hydroxy-tetrahydrodipicolinate reductase: dapB (LOK46_00565).
- (2S,4S)-4-Hydroxy-2,3,4,5-tetrahydrodipicolinate <=> 2,3,4,5-Tetrahydrodipicolinate. 2,3,4,5-Tetrahydrodipicolinate + NADP+ + H2O <=> (2S,4S)-4-Hydroxy-2,3,4,5-tetrahydrodipicolinate + NADPH + H+ (R04199, EC 1.17.1.8). Catalysed by 4-hydroxy-tetrahydrodipicolinate reductase: dapB.
- LL-2,6-Diaminoheptanedioate <=> meso-2,6-Diaminoheptanedioate (R02735, EC 5.1.1.7). Catalysed by diaminopimelate epimerase: dapF (LOK46_27925).
- meso-2,6-Diaminoheptanedioate <=> L-Lysine. meso-2,6-Diaminoheptanedioate <=> L-Lysine + CO2 (R00451, EC 4.1.1.20). Catalysed by diaminopimelate decarboxylase: lysA (LOK46_21350).
- 1-Hydroxy-1,2-dihydrolycopene <=> 3,4-Dehydrorhodopin. 1-Hydroxy-1,2-dihydrolycopene + Acceptor <=> 3,4-Dehydrorhodopin + Reduced acceptor (R07520, EC 1.3.99.27). Catalysed by 1-hydroxycarotenoid 3,4-desaturase: crtI (LOK46_15270).
- Rhodovibrin <=> Hydroxyspirilloxanthin (R07523, EC 1.3.99.27). Catalysed by 1-hydroxycarotenoid 3,4-desaturase: crtI.
- L-Glutamine <=> Carbamoyl phosphate. 2 ATP + L-Glutamine + HCO3- + H2O <=> 2 ADP + Orthophosphate + L-Glutamate + Carbamoyl phosphate (R00575, EC 6.3.5.5). Catalysed by carbamoyl-phosphate synthase large subunit: carB (LOK46_03070); carbamoyl-phosphate synthase small subunit: carA (LOK46_03085).
- Carbamoyl phosphate <=> L-Citrulline. Carbamoyl phosphate + L-Ornithine <=> Orthophosphate + L-Citrulline (R01398, EC 2.1.3.3). Catalysed by ornithine carbamoyltransferase: argF (LOK46_12485).
- 3-Methyl-2-oxobutanoic acid <=> 2-Dehydropantoate. 5,10-Methylenetetrahydrofolate + 3-Methyl-2-oxobutanoic acid + H2O <=> Tetrahydrofolate + 2-Dehydropantoate (R01226, EC 2.1.2.11). Catalysed by 3-methyl-2-oxobutanoate hydroxymethyltransferase: panB (LOK46_10285), panB (LOK46_14190).
- (R)-Pantoate + beta-Alanine <=> Pantothenate. ATP + (R)-Pantoate + beta-Alanine <=> AMP + Diphosphate + Pantothenate (R02473, EC 6.3.2.1). Catalysed by pantoate--beta-alanine ligase: panC (LOK46_22265).
- Phenylpyruvate <=> L-Phenylalanine. L-Phenylalanine + 2-Oxoglutarate <=> Phenylpyruvate + L-Glutamate (R00694, EC 2.6.1.57). Catalysed by aromatic-amino-acid transaminase: LOK46_18090.
- Prephenate <=> L-Arogenate. Oxaloacetate + L-Arogenate <=> L-Aspartate + Prephenate (R01731, EC 2.6.1.57). Catalysed by aromatic-amino-acid transaminase: LOK46_18090.
- O-Acetyl-L-serine + Hydrogen sulfide <=> L-Cysteine. O-Acetyl-L-serine + Hydrogen sulfide <=> L-Cysteine + Acetate (R00897, EC 2.5.1.47). Catalysed by cysteine synthase: LOK46_30515.
- L-Histidine => Hercynine. L-Histidine + 3 S-Adenosyl-L-methionine + H+ <=> Hercynine + 3 S-Adenosyl-L-homocysteine (R01169, EC 2.1.1.44). Catalysed by L-histidine Nalpha-methyltransferase: egtD (LOK46_04185), egtD (LOK46_26360).
- Acyl-carrier protein + Malonyl-CoA <=> Malonyl-[acyl-carrier protein]. Malonyl-CoA + Acyl-carrier protein <=> CoA + Malonyl-[acyl-carrier protein] (R01626, EC 2.3.1.39). Catalysed by [acyl-carrier-protein] S-malonyltransferase: LOK46_00870.
- Acetyl-CoA <=> Malonyl-CoA. ATP + Acetyl-CoA + HCO3- <=> ADP + Orthophosphate + Malonyl-CoA (R00742, EC 6.4.1.2). Catalysed by acetyl-CoA carboxylase, biotin carboxylase subunit: accC (LOK46_14690); acetyl-CoA carboxylase carboxyl transferase subunit alpha: LOK46_09795; acetyl-CoA carboxylase carboxyl transferase subunit beta: accD (LOK46_17975); acetyl-CoA carboxylase biotin carboxyl carrier protein: accB (LOK46_14685).
- Malonyl-CoA <=> Dodecanoyl-[acyl-carrier protein]. Malonyl-CoA + Acetyl-CoA <=> Dodecanoyl-[acyl-carrier protein] (R11671). Catalysed by 3-oxoacyl-[acyl-carrier protein] reductase: LOK46_16570; enoyl-[acyl-carrier protein] reductase I: fabI (LOK46_14580), fabI (LOK46_28890); [acyl-carrier-protein] S-malonyltransferase: LOK46_00870.
- Oxaloacetate <=> Phosphoenolpyruvate. ATP + Oxaloacetate <=> ADP + Phosphoenolpyruvate + CO2 (R00341, EC 4.1.1.49). Catalysed by phosphoenolpyruvate carboxykinase (ATP): LOK46_16950.
- Pyruvate <=> Phosphoenolpyruvate. ATP + Pyruvate <=> ADP + Phosphoenolpyruvate (R00200, EC 2.7.1.40). Catalysed by pyruvate kinase: pyk (LOK46_00640), pyk (LOK46_17860).
- Pyruvate <=> Acetyl-CoA. Pyruvate + CoA + NAD+ <=> Acetyl-CoA + CO2 + NADH + H+ (R00209, EC 1.2.1.104). Catalysed by pyruvate dehydrogenase E1 component subunit alpha: pdhA (LOK46_05210); pyruvate dehydrogenase E1 component subunit beta: LOK46_05215; pyruvate dehydrogenase E1 component: mdeB (LOK46_29325); pyruvate dehydrogenase E2 component (dihydrolipoyllysine-residue acetyltransferase): LOK46_29320.
- Sinapyl alcohol <=> Syringyl lignin (R03919, EC 1.11.1.21). Catalysed by catalase-peroxidase: katG (LOK46_25935).
